One subsystem of P_merdae (behzadk/ParaGEM), a genome-scale metabolic model of an organism or community that the file does not name: 15 reactions and 11 genes.
The model file names no subsystems; reactions are grouped by the subsystem or pathway that their identifiers have in BiGG, VMH, KEGG or MetaCyc, so a group may be only a fragment of its pathway.

1. Acetolactate synthase, EC 2.2.1.6
   H+ + 2 Pyruvate => (S)-2-Acetolactate + CO2  (cytosol)
   Genes: (EDN84933_1 and EDN84934_1) or (EDN84933_1 and EDN86222_1)

2. Ketol-acid reductoisomerase (2,3-dihydroxy-3-methylbutanoate), EC 1.1.1.86
   (R)-2,3-Dihydroxy-3-methylbutanoate + Nicotinamide adenine dinucleotide phosphate <=> (S)-2-Acetolactate + H+ + Nicotinamide adenine dinucleotide phosphate - reduced  (cytosol)

3. Dihydroxy-acid dehydratase (2,3-dihydroxy-3-methylbutanoate), EC 4.2.1.9
   (R)-2,3-Dihydroxy-3-methylbutanoate => 3-Methyl-2-oxobutanoate + H2O  (cytosol)
   Genes: EDN84932_1

4. 2-isopropylmalate synthase, EC 2.3.3.13
   3-Methyl-2-oxobutanoate + Acetyl-CoA + H2O => 3-Carboxy-3-hydroxy-4-methylpentanoate + Coenzyme A + H+  (cytosol)
   Genes: EDN84940_1 or EDN84943_1

5. 2-isopropylmalate hydratase, EC 4.2.1.33
   2-Isopropylmaleate + H2O <=> 3-Carboxy-3-hydroxy-4-methylpentanoate  (cytosol)
   Genes: EDN84941_1 or (EDN84941_1 and EDN84942_1)

6. Valine transaminase, EC 2.6.1.6
   2-Oxoglutarate + L-Valine <=> 3-Methyl-2-oxobutanoate + L-Glutamate  (cytosol)
   Genes: EDN86189_1

7. Isoleucine transaminase, EC 2.6.1.42
   2-Oxoglutarate + L-Isoleucine <=> (S)-3-Methyl-2-oxopentanoate + L-Glutamate  (cytosol)
   Genes: EDN86189_1

8. Leucine transaminase, EC 2.6.1.67
   2-Oxoglutarate + L-Leucine <=> 4-Methyl-2-oxopentanoate + L-Glutamate  (cytosol)
   Genes: EDN86189_1

9. 3-isopropylmalate dehydrogenase, EC 1.1.1.85
   3-Carboxy-2-hydroxy-4-methylpentanoate + Nicotinamide adenine dinucleotide => 3-Carboxy-4-methyl-2-oxopentanoate + H+ + Nicotinamide adenine dinucleotide - reduced  (cytosol)
   Genes: EDN84945_1

10. 2-Oxo-4-methyl-3-carboxypentanoate decarboxylation, EC 1.1.1.85
   3-Carboxy-4-methyl-2-oxopentanoate + H+ => 4-Methyl-2-oxopentanoate + CO2  (cytosol)
   Genes: EDN84945_1 (can also be spontaneous)

11. 3-isopropylmalate dehydratase, EC 4.2.1.33
   3-Carboxy-2-hydroxy-4-methylpentanoate <=> 2-Isopropylmaleate + H2O  (cytosol)
   Genes: EDN84941_1 or (EDN84941_1 and EDN84942_1)

12. L-threonine deaminase, EC 4.3.1.19
   L-Threonine => 2-Oxobutanoate + Ammonium  (cytosol)
   Genes: EDN86626_1

13. 2-aceto-2-hydroxybutanoate synthase, EC 2.2.1.6
   2-Oxobutanoate + H+ + Pyruvate => (S)-2-Aceto-2-hydroxybutanoate + CO2  (cytosol)
   Genes: (EDN84933_1 and EDN84934_1) or (EDN84933_1 and EDN86222_1)

14. Ketol-acid reductoisomerase (2-Acetolactate), EC 1.1.1.86
   (S)-2-Aceto-2-hydroxybutanoate + H+ + Nicotinamide adenine dinucleotide phosphate - reduced <=> (R)-2,3-Dihydroxy-3-methylpentanoate + Nicotinamide adenine dinucleotide phosphate  (cytosol)

15. Dihydroxy-acid dehydratase (2,3-dihydroxy-3-methylpentanoate), EC 4.2.1.9
   (R)-2,3-Dihydroxy-3-methylpentanoate => (S)-3-Methyl-2-oxopentanoate + H2O  (cytosol)
   Genes: EDN84932_1

Subsystem: Valine, leucine, and isoleucine metabolism